Histidine metabolism in an organism or community that the file does not name
Subsystem of cels_275_mmc8 (chan-csu/OptForce_Bdoh), a genome-scale metabolic model of an organism or community that the file does not name. It holds 16 reactions and 18 genes.
The model file names no subsystems; reactions are grouped by the subsystem or pathway that their identifiers have in BiGG, VMH, KEGG or MetaCyc, so a group may be only a fragment of its pathway.

1. L-Histidinol-phosphate phosphohydrolase, EC 3.1.3.15
   H2O + L-histidinol-phosphate -> L-Histidinol + H+ + Phosphate  (cytosol)
   Genes: CAETHG_RS16065

2. L-Histidinol:NAD+ oxidoreductase, EC 1.1.1.23
   L-Histidinol + NAD <-> L-Histidinal + H+ + NADH  (cytosol)
   Genes: CAETHG_RS16000

3. L-Histidinal:NAD+ oxidoreductase, EC 1.1.1.23
   L-Histidinal + H2O + NAD -> 2 H+ + L-Histidine + NADH  (cytosol)
   Genes: CAETHG_RS16000

4. L-Histidine ammonia-lyase, EC 4.3.1.3
   L-Histidine -> NH3 + Urocanate  (cytosol)
   Genes: (CAETHG_RS01105) or (CAETHG_RS05665)

5. 4,5-Dihydro-4-oxo-5-imidazolepropanoate hydro-lyase, EC 4.2.1.49
   4-Imidazolone-5-propanoate <-> H2O + Urocanate  (cytosol)
   Genes: CAETHG_RS01115

6. N-Formyl-L-glutamate amidohydrolase, EC 3.5.1.68
   H2O + N-Formyl-L-glutamate <-> L-Glutamate + Formate  (cytosol)
   Genes: CAETHG_RS02405

7. 5-Amino-2-oxopentanoate:2-oxoglutarate aminotransferase, EC 2.6.1.9
   L-histidinol-phosphate + 2-Oxoglutarate <-> imidazole acetol-phosphate + L-Glutamate  (cytosol)
   Genes: (CAETHG_RS16020) and ()

8. 5-Formiminotetrahydrofolate:L-glutamate N-formiminotransferase, EC 2.1.2.5
   5-Formiminotetrahydrofolate + L-Glutamate <-> N-Formimino-L-glutamate + Tetrahydrofolate  (cytosol)
   Genes: CAETHG_RS01125

9. N-Formimino-L-glutamate formiminohydrolase, EC 3.5.3.8
   N-Formimino-L-glutamate + H2O -> Formamide + L-Glutamate  (cytosol)
   Genes: CAETHG_RS01085

10. 4-imidazolone-5-propanoate amidohydrolase, EC 3.5.2.7
   H2O + 4-Imidazolone-5-propanoate -> N-Formimino-L-glutamate  (cytosol)
   Genes: CAETHG_RS01110

11. 1-(5-Phospho-D-ribosyl)-ATP:pyrophosphate phosphoribosyl-transferase, EC 2.4.2.17
   ATP + PRPP -> PPi + Phosphoribosyl-ATP  (cytosol)
   Genes: (CAETHG_RS15995) or (() and (CAETHG_RS15990))

12. Phosphoribosyl-ATP pyrophosphohydrolase, EC 3.6.1.31
   H2O + Phosphoribosyl-ATP -> Phosphoribosyl-AMP + PPi  (cytosol)
   Genes: (CAETHG_RS16035) and (CAETHG_RS16030)

13. 1-(5-phospho-D-ribosyl)-AMP 1,6-hydrolase, EC 3.5.4.19
   H2O + Phosphoribosyl-AMP <-> phosphoribosylformiminoaicar-phosphate  (cytosol)
   Genes: (CAETHG_RS16035) and (CAETHG_RS16030)

14. N-(5'-Phospho-D-ribosylformimino)-5-amino-1-, EC 5.3.1.16
   phosphoribosylformiminoaicar-phosphate <-> phosphoribulosylformimino-AICAR-phosphate  (cytosol)
   Genes: CAETHG_RS16015

15. Imidazole-glycerol-3-phosphate synthase, EC 2.4.2.-, 4.1.3.-, 4.3.2.10
   phosphoribulosylformimino-AICAR-phosphate + L-Glutamine -> H+ + AICAR + L-Glutamate + D-erythro-imidazol-glycerol-phosphate  (cytosol)
   Genes: (CAETHG_RS16025) and (CAETHG_RS16010)

16. D-erythro-1-(Imidazol-4-yl)glycerol 3-phosphate hydro-lyase, EC 4.2.1.19
   D-erythro-imidazol-glycerol-phosphate -> imidazole acetol-phosphate + H2O  (cytosol)
   Genes: CAETHG_RS16005

Genes: CAETHG_RS16065, CAETHG_RS02405, CAETHG_RS16035, CAETHG_RS16030, CAETHG_RS16015, CAETHG_RS01110, CAETHG_RS16020, CAETHG_RS01125, CAETHG_RS16000, CAETHG_RS16005, CAETHG_RS01085, CAETHG_RS01115, CAETHG_RS01105, CAETHG_RS05665, CAETHG_RS15995, CAETHG_RS15990, CAETHG_RS16025, CAETHG_RS16010